bin6.mdl (vicru93/Community-scale-metabolic-modelling-in-AD), a genome-scale metabolic model of an organism or community that the file does not name: subsystems with one or two reactions
The model file names no subsystems; reactions are grouped by the subsystem or pathway that their identifiers have in BiGG, VMH, KEGG or MetaCyc, so a group may be only a fragment of its pathway.

Biosynthesis of siderophore group nonribosomal peptides
1. Isochorismate pyruvate-hydrolase (rxn02177_c0), EC 3.3.2.1
   H2O + Isochorismate → Pyruvate + 2,3-Dihydroxy-2,3-dihydrobenzoate  (cytosol)
   Genes: bin6.fa_assembly.RAST.CDS.2790_mRNA and bin6.fa_assembly.RAST.CDS.2790

Amino Acid Metabolism
1. aminopeptidase (rxn12637_c0), EC 3.4.13.18
   H2O + gly-asp-L ⇌ Glycine + L-Aspartate  (cytosol)
   Genes: (bin6.fa_assembly.RAST.CDS.2660_mRNA and bin6.fa_assembly.RAST.CDS.2660) or (bin6.fa_assembly.RAST.CDS.1239 and bin6.fa_assembly.RAST.CDS.1239_mRNA)
2. methionyl aminopeptidase (rxn12634_c0)
   H2O + gly-glu-L ⇌ L-Glutamate + Glycine  (cytosol)
   Genes: (bin6.fa_assembly.RAST.CDS.2660_mRNA and bin6.fa_assembly.RAST.CDS.2660) or (bin6.fa_assembly.RAST.CDS.1239 and bin6.fa_assembly.RAST.CDS.1239_mRNA)

(aminomethyl)phosphonate degradation
1. diphosphate phosphohydrolase (rxn00001_c0), EC 3.6.1.1
   H2O + PPi → 2 Phosphate + H+  (cytosol)
   Genes: bin6.fa_assembly.RAST.CDS.1133_mRNA and bin6.fa_assembly.RAST.CDS.1133

Taurine and hypotaurine metabolism
1. ATP:acetate phosphotransferase (rxn00225_c0), EC 2.7.2.15, 2.7.2.1
   ATP + Acetate ⇌ ADP + Acetylphosphate  (cytosol)
   Genes: bin6.fa_assembly.RAST.CDS.2118_mRNA and bin6.fa_assembly.RAST.CDS.3117 and bin6.fa_assembly.RAST.CDS.3117_mRNA and bin6.fa_assembly.RAST.CDS.2118
2. acetyl-CoA:phosphate acetyltransferase (rxn00173_c0), EC 2.3.1.8
   Phosphate + Acetyl-CoA ⇌ CoA + Acetylphosphate  (cytosol)
   Genes: bin6.fa_assembly.RAST.CDS.3118 and bin6.fa_assembly.RAST.CDS.3118_mRNA

2-deoxy-D-glucose 6-phosphate degradation
1. 2-deoxy-D-gluconate 3-dehydrogenase (rxn02842_c0), EC 1.1.1.125
   NAD + 2-Deoxy-D-gluconate ⇌ NADH + H+ + 3-Dehydro-2-deoxy-D-gluconate  (cytosol)
   Genes: bin6.fa_assembly.RAST.CDS.1856

Phenylalanine metabolism
1. acetaldehyde:NAD+ oxidoreductase (CoA-acetylating) (rxn00171_c0), EC 1.2.1.10
   NAD + CoA + Acetaldehyde ⇌ NADH + Acetyl-CoA + H+  (cytosol)
   Genes: bin6.fa_assembly.RAST.CDS.3116_mRNA and bin6.fa_assembly.RAST.CDS.3116
2. L-Phenylalanine:2-oxoglutarate aminotransferase (rxn00493_c0), EC 2.6.1.57, 2.6.1.5, 2.6.1.58, 2.6.1.9, 2.6.1.1
   2-Oxoglutarate + L-Phenylalanine ⇌ L-Glutamate + Phenylpyruvate  (cytosol)
   Genes: (bin6.fa_assembly.RAST.CDS.2147 and bin6.fa_assembly.RAST.CDS.2147_mRNA and bin6.fa_assembly.RAST.CDS.2217) or bin6.fa_assembly.RAST.CDS.294 or (bin6.fa_assembly.RAST.CDS.2247 and bin6.fa_assembly.RAST.CDS.294 and bin6.fa_assembly.RAST.CDS.2247_mRNA)

Selenoamino acid metabolism
1. ATP:L-selenomethione S-adenosyltransferase (rxn03264_c0), EC 2.5.1.6
   H2O + ATP + Selenomethionine → Phosphate + PPi + H+ + Se-Adenosylselenomethionine  (cytosol)
   Genes: bin6.fa_assembly.RAST.CDS.1874 and bin6.fa_assembly.RAST.CDS.1874_mRNA

poly(ribitol phosphate) wall teichoic acid biosynthesis I (B. subtilis)
1. UDP-N-acetyl-D-mannosamine:N-acetyl-beta-D-glucosaminyldiphosphoundecaprenol beta-1,4-N-acetylmannosaminyltransferase (rxn03852_c0), EC 2.4.1.187
   UDP-N-acetyl-D-mannosamine + Undecaprenyl diphospho N-acetyl-glucosamine ⇌ UDP + N-Acetyl-beta-D-mannosaminyl-1,4-N-acetyl-D- glucosaminyldiphosphoundecaprenol  (cytosol)
   Genes: bin6.fa_assembly.RAST.CDS.2748 and bin6.fa_assembly.RAST.CDS.2748_mRNA

Sulfur metabolism
1. 3'-Phospho-5'-adenylyl sulfate 3'-phosphohydrolase (rxn00360_c0), EC 3.1.3.7
   H2O + 3-phosphoadenylylsulfate → Phosphate + APS  (cytosol)
   Genes: bin6.fa_assembly.RAST.CDS.1490_mRNA and bin6.fa_assembly.RAST.CDS.1490 and bin6.fa_assembly.RAST.CDS.1489_mRNA and bin6.fa_assembly.RAST.CDS.1489
2. AMP,sulfite:acceptor oxidoreductase (adenosine-5'-phosphosulfate-forming) (rxn11934_c0), EC 1.8.99.2
   APS + FADH2 → FAD + AMP + 2 H+ + Sulfite  (cytosol)
   Genes: bin6.fa_assembly.RAST.CDS.675 and bin6.fa_assembly.RAST.CDS.676_mRNA and bin6.fa_assembly.RAST.CDS.676 and bin6.fa_assembly.RAST.CDS.675_mRNA

L-lysine biosynthesis I
1. L-Aspartate-4-semialdehyde hydro-lyase (adding pyruvate and cyclizing) (rxn01644_c0), EC 4.2.1.52
   Pyruvate + L-Aspartate4-semialdehyde → 2 H2O + H+ + Dihydrodipicolinate  (cytosol)
   Genes: bin6.fa_assembly.RAST.CDS.2935_mRNA and bin6.fa_assembly.RAST.CDS.2935

Teichoic acid biosynthesis
1. trans-hexaprenyltranstransferase (rxn03891_c0), EC 2.5.1.-, 2.5.1.30
   Isopentenyldiphosphate + all-trans-Hexaprenyl diphosphate → PPi + H+ + all-trans-Heptaprenyl diphosphate  (cytosol)
   Genes: bin6.fa_assembly.RAST.CDS.2805 and bin6.fa_assembly.RAST.CDS.2805_mRNA and bin6.fa_assembly.RAST.CDS.2834_mRNA and bin6.fa_assembly.RAST.CDS.2834

Riboflavin metabolism
1. ATP:riboflavin 5'-phosphotransferase (rxn00392_c0), EC 2.7.1.26
   ATP + Riboflavin ⇌ ADP + FMN + H+  (cytosol)
   Genes: bin6.fa_assembly.RAST.CDS.572
2. ATP:FMN adenylyltransferase (rxn00122_c0), EC 2.7.7.2
   ATP + FMN → PPi + FAD  (cytosol)
   Genes: bin6.fa_assembly.RAST.CDS.572

Streptomycin biosynthesis
1. myo-Inositol:NAD+ 2-oxidoreductase (rxn00879_c0), EC 1.1.1.18
   NAD + L-Inositol ⇌ NADH + H+ + 2-Inosose  (cytosol)
   Genes: bin6.fa_assembly.RAST.CDS.2772 and bin6.fa_assembly.RAST.CDS.2772_mRNA and bin6.fa_assembly.RAST.CDS.77 and bin6.fa_assembly.RAST.CDS.77_mRNA

Peptidoglycan Metabolism
1. Undecaprenyl-diphospho-N-acetylmuramoyl-(N-acetylglucosamine)- (rxn03406_c0), EC 6.3.1.2
   ATP + NH3 + Undecaprenyl-diphospho-N-acetylmuramoyl-(N-acetylglucosamine)-L-alanyl-D-glutamyl-L-lysyl-D-alanyl-D-alanine → ADP + Phosphate + H+ + Undecaprenyl-diphospho-N-acetylmuramoyl-(N-acetylglucosamine)-L-alanyl-D-glutaminyl-L-lysyl-D-alanyl-D-alanine  (cytosol)
   Genes: bin6.fa_assembly.RAST.CDS.807 and bin6.fa_assembly.RAST.CDS.807_mRNA

Purine and Pyrimidine Biosynthesis
1. guanylate kinase (GMP:dATP) (rxn09562_c0)
   H+ + dATP + GMP ⇌ GDP + dADP  (cytosol)
   Genes: bin6.fa_assembly.RAST.CDS.168_mRNA and bin6.fa_assembly.RAST.CDS.168

Murein Biosynthesis
1. murein D,D-carboxypeptidase (murein5p4p) (periplasm) (rxn08893_c0), EC 3.4.16.4
   H2O + two linked disacharide pentapeptide and tetrapeptide murein units (uncrosslinked, middle of chain) ⇌ D-Alanine + two linked disacharide tetrapeptide murein units (uncrosslinked, middle of chain)  (cytosol)
   Genes: bin6.fa_assembly.RAST.CDS.2381 and bin6.fa_assembly.RAST.CDS.2848_mRNA and bin6.fa_assembly.RAST.CDS.1355 and bin6.fa_assembly.RAST.CDS.1369_mRNA and bin6.fa_assembly.RAST.CDS.1369 and bin6.fa_assembly.RAST.CDS.1355_mRNA and bin6.fa_assembly.RAST.CDS.1370 and bin6.fa_assembly.RAST.CDS.1847 and bin6.fa_assembly.RAST.CDS.743 and bin6.fa_assembly.RAST.CDS.1370_mRNA and bin6.fa_assembly.RAST.CDS.2848 and bin6.fa_assembly.RAST.CDS.2381_mRNA and bin6.fa_assembly.RAST.CDS.753 and bin6.fa_assembly.RAST.CDS.1847_mRNA and bin6.fa_assembly.RAST.CDS.743_mRNA and bin6.fa_assembly.RAST.CDS.753_mRNA
2. murein D,D-carboxypeptidase (murein5px4p) (periplasm) (rxn08890_c0), EC 3.4.16.4
   H2O + two disacharide linked murein units, pentapeptide crosslinked tetrapeptide (A2pm->D-ala) (middle of chain) ⇌ D-Alanine + two disacharide linked murein units, tetrapeptide corsslinked tetrapeptide (A2pm->D-ala) (middle of chain)  (cytosol)
   Genes: bin6.fa_assembly.RAST.CDS.2381 and bin6.fa_assembly.RAST.CDS.2848_mRNA and bin6.fa_assembly.RAST.CDS.1355 and bin6.fa_assembly.RAST.CDS.1369_mRNA and bin6.fa_assembly.RAST.CDS.1369 and bin6.fa_assembly.RAST.CDS.1355_mRNA and bin6.fa_assembly.RAST.CDS.1370 and bin6.fa_assembly.RAST.CDS.1847 and bin6.fa_assembly.RAST.CDS.743 and bin6.fa_assembly.RAST.CDS.1370_mRNA and bin6.fa_assembly.RAST.CDS.2848 and bin6.fa_assembly.RAST.CDS.2381_mRNA and bin6.fa_assembly.RAST.CDS.753 and bin6.fa_assembly.RAST.CDS.1847_mRNA and bin6.fa_assembly.RAST.CDS.743_mRNA and bin6.fa_assembly.RAST.CDS.753_mRNA

superoxide radicals degradation
1. Superoxide:superoxide oxidoreductase (rxn00206_c0), EC 1.15.1.1
   O2 + H2O2 → 2 H+ + 2 O2-  (cytosol)
   Genes: bin6.fa_assembly.RAST.CDS.1012 and bin6.fa_assembly.RAST.CDS.1012_mRNA

Oxidoreduction of electron transfer metabolites
1. NADH dehydrogenase (ubiquinone-8 & 3.5 protons) (rxn10122_c0), EC 1.6.5.3
   NADH [cytosol] + 4.5 H+ [cytosol] + Ubiquinone-8 [cytosol] → NAD [cytosol] + 3.5 H+ [extracellular space] + Ubiquinol-8 [cytosol]
   Genes: bin6.fa_assembly.RAST.CDS.3042_mRNA and bin6.fa_assembly.RAST.CDS.3042

Lipids
1. acyl-CoA dehydrogenase (hexadecanoyl-CoA) (rxn05732_c0)
   NADH + H+ + (2E)-Hexadecenoyl-CoA → NAD + Palmitoyl-CoA  (cytosol)
   Genes: bin6.fa_assembly.RAST.CDS.55 and bin6.fa_assembly.RAST.CDS.55_mRNA

Butanoate metabolism
1. rxn02527 (rxn02527_c0), EC 1.1.1.-
   NADH + H+ + Butanal → NAD + n-Butanol  (cytosol)
   Genes: bin6.fa_assembly.RAST.CDS.2979_mRNA and bin6.fa_assembly.RAST.CDS.2979
2. Acetoacetate:CoA ligase (AMP-forming) (rxn00988_c0), EC 6.2.1.16
   ATP + CoA + Acetoacetate → PPi + AMP + H+ + Acetoacetyl-CoA  (cytosol)
   Genes: bin6.fa_assembly.RAST.CDS.366_mRNA and bin6.fa_assembly.RAST.CDS.792_mRNA and bin6.fa_assembly.RAST.CDS.1966_mRNA and bin6.fa_assembly.RAST.CDS.2113 and bin6.fa_assembly.RAST.CDS.25 and bin6.fa_assembly.RAST.CDS.3056_mRNA and bin6.fa_assembly.RAST.CDS.2556_mRNA and bin6.fa_assembly.RAST.CDS.366 and bin6.fa_assembly.RAST.CDS.792 and bin6.fa_assembly.RAST.CDS.1134 and bin6.fa_assembly.RAST.CDS.1737 and bin6.fa_assembly.RAST.CDS.2113_mRNA and bin6.fa_assembly.RAST.CDS.25_mRNA and bin6.fa_assembly.RAST.CDS.3056 and bin6.fa_assembly.RAST.CDS.2556 and bin6.fa_assembly.RAST.CDS.1966 and bin6.fa_assembly.RAST.CDS.1134_mRNA and bin6.fa_assembly.RAST.CDS.1737_mRNA

Glutathione metabolism
1. L-cysteinylglycine dipeptidase (rxn00650_c0), EC 3.4.11.23, 3.4.11.1, 3.4.11.2, 3.4.13.-, 3.4.13.18
   H2O + Cys-Gly ⇌ Glycine + L-Cysteine  (cytosol)
   Genes: bin6.fa_assembly.RAST.CDS.1239 and bin6.fa_assembly.RAST.CDS.1239_mRNA
2. glutathione gamma-glutamylaminopeptidase (rxn00350_c0), EC 3.4.19.13, 2.3.2.2
   L-Glutamate + Cys-Gly → H2O + GSH  (cytosol)

heterolactic fermentation
1. rxn11040 (rxn11040_c0), EC 1.1.1.343, 1.1.1.44
   NAD + 6-Phospho-D-gluconate → NADH + CO2 + D-Ribulose5-phosphate  (cytosol)
   Genes: bin6.fa_assembly.RAST.CDS.2856 and bin6.fa_assembly.RAST.CDS.2856_mRNA

Tyrosine metabolism
1. 4-fumarylacetoacetate fumarylhydrolase (rxn00993_c0), EC 3.7.1.2
   H+ + Fumarate + Acetoacetate ⇌ H2O + Fumarylacetoacetate  (cytosol)
   Genes: bin6.fa_assembly.RAST.CDS.2456_mRNA and bin6.fa_assembly.RAST.CDS.2456

D-Alanine metabolism
1. alanine racemase (rxn00283_c0), EC 5.1.1.1
   L-Alanine ⇌ D-Alanine  (cytosol)
   Genes: (bin6.fa_assembly.RAST.CDS.754_mRNA and bin6.fa_assembly.RAST.CDS.1544_mRNA and bin6.fa_assembly.RAST.CDS.2968_mRNA and bin6.fa_assembly.RAST.CDS.2968 and bin6.fa_assembly.RAST.CDS.754 and bin6.fa_assembly.RAST.CDS.1544) or (bin6.fa_assembly.RAST.CDS.2554 and bin6.fa_assembly.RAST.CDS.2554_mRNA)
2. D-AlanineD-Alanine ligase (ADP-forming) (rxn00851_c0), EC 6.3.2.4
   ATP + 2 D-Alanine → ADP + Phosphate + H+ + Ala-Ala  (cytosol)
   Genes: bin6.fa_assembly.RAST.CDS.752_mRNA and bin6.fa_assembly.RAST.CDS.752

Methionine Metabolism
1. L-methionine:thioredoxin-disulfide S-oxidoreductase [L-methionine (R)-S-oxide-forming] (rxn07439_c0), EC 1.8.4.14
   H2O + L-Methionine + trdox ⇌ trdrd + L-Methionine (R)-S-oxide  (cytosol)
   Genes: bin6.fa_assembly.RAST.CDS.1391 and bin6.fa_assembly.RAST.CDS.1391_mRNA

Transport, Nuclear
1. Inorganic phosphate transporter (rxn05312_c0), EC 2.A.20.-.-
   Phosphate [cytosol] + H+ [cytosol] → Phosphate [extracellular space] + H+ [extracellular space]
   Genes: bin6.fa_assembly.RAST.CDS.2631_mRNA and bin6.fa_assembly.RAST.CDS.2631

aerobic respiration I (cytochrome c)
1. dihydronicotinamide adenine dinucleotide-coenzyme Q reductase (rxn08975_c0), EC 1.6.5.9, 1.6.5.2, 1.6.5.3
   NADH + H+ + Ubiquinone-8 → NAD + Ubiquinol-8  (cytosol)
   Genes: bin6.fa_assembly.RAST.CDS.2804_mRNA and bin6.fa_assembly.RAST.CDS.2804 and bin6.fa_assembly.RAST.CDS.3033_mRNA and bin6.fa_assembly.RAST.CDS.3033 and bin6.fa_assembly.RAST.CDS.3034_mRNA and bin6.fa_assembly.RAST.CDS.3034

acetoin degradation
1. acetyl-CoA:acetoin O-acetyltransferase (rxn09953_c0), EC 2.3.1.190
   NAD + CoA + ACTN ⇌ NADH + Acetyl-CoA + H+ + Acetaldehyde  (cytosol)
   Genes: bin6.fa_assembly.RAST.CDS.528

ophiobolin F biosynthesis
1. geranylgeranyl-diphosphate:isopentenyl-diphosphate transtransferase (rxn05287_c0), EC 2.5.1.81
   Isopentenyldiphosphate + Geranylgeranyl diphosphate → PPi + H+ + pendp  (cytosol)
   Genes: (bin6.fa_assembly.RAST.CDS.2834_mRNA and bin6.fa_assembly.RAST.CDS.2834) or (bin6.fa_assembly.RAST.CDS.2805 and bin6.fa_assembly.RAST.CDS.2805_mRNA)

enterobacterial common antigen biosynthesis
1. UDP-N-acetyl-D-glucosamine:undecaprenyl-phosphate N-acetyl-D-glucosamine phosphotransferase (rxn08040_c0), EC 2.7.8.33
   UDP-N-acetylglucosamine + Undecaprenylphosphate ⇌ UMP + Undecaprenyl diphospho N-acetyl-glucosamine  (cytosol)
   Genes: bin6.fa_assembly.RAST.CDS.2718_mRNA and bin6.fa_assembly.RAST.CDS.2718

pyruvate fermentation to hexanol (engineered)
1. trans-2-hexenoyl-CoA  reductase (NAD+) (rxn10010_c0), EC 1.3.1.44
   NADH + H+ + (2E)-Hexenoyl-CoA → NAD + Hexanoyl-CoA  (cytosol)
   Genes: bin6.fa_assembly.RAST.CDS.55 and bin6.fa_assembly.RAST.CDS.55_mRNA

Inositol phosphate metabolism
1. 2,4,6/3,5-Pentahydroxycyclohexanone hydro-lyase (rxn02007_c0), EC 4.2.1.44
   2-Inosose → H2O + DKDI  (cytosol)
   Genes: bin6.fa_assembly.RAST.CDS.76 and bin6.fa_assembly.RAST.CDS.76_mRNA

long-chain fatty acid activation
1. acyl-coenzyme A ligase (rxn09449_c0), EC 6.2.1.3
   ATP + CoA + ocdca → PPi + AMP + H+ + strcoa  (cytosol)
   Genes: bin6.fa_assembly.RAST.CDS.366_mRNA and bin6.fa_assembly.RAST.CDS.792_mRNA and bin6.fa_assembly.RAST.CDS.1966_mRNA and bin6.fa_assembly.RAST.CDS.2113 and bin6.fa_assembly.RAST.CDS.25 and bin6.fa_assembly.RAST.CDS.3056_mRNA and bin6.fa_assembly.RAST.CDS.2556_mRNA and bin6.fa_assembly.RAST.CDS.366 and bin6.fa_assembly.RAST.CDS.792 and bin6.fa_assembly.RAST.CDS.1134 and bin6.fa_assembly.RAST.CDS.1737 and bin6.fa_assembly.RAST.CDS.2113_mRNA and bin6.fa_assembly.RAST.CDS.25_mRNA and bin6.fa_assembly.RAST.CDS.3056 and bin6.fa_assembly.RAST.CDS.2556 and bin6.fa_assembly.RAST.CDS.1966 and bin6.fa_assembly.RAST.CDS.1134_mRNA and bin6.fa_assembly.RAST.CDS.1737_mRNA
2. acyl-coenzyme A ligase (rxn05736_c0), EC 6.2.1.3
   ATP + CoA + Myristic acid → PPi + AMP + H+ + Myristoyl-CoA  (cytosol)
   Genes: bin6.fa_assembly.RAST.CDS.366_mRNA and bin6.fa_assembly.RAST.CDS.792_mRNA and bin6.fa_assembly.RAST.CDS.1966_mRNA and bin6.fa_assembly.RAST.CDS.2113 and bin6.fa_assembly.RAST.CDS.25 and bin6.fa_assembly.RAST.CDS.3056_mRNA and bin6.fa_assembly.RAST.CDS.2556_mRNA and bin6.fa_assembly.RAST.CDS.366 and bin6.fa_assembly.RAST.CDS.792 and bin6.fa_assembly.RAST.CDS.1134 and bin6.fa_assembly.RAST.CDS.1737 and bin6.fa_assembly.RAST.CDS.2113_mRNA and bin6.fa_assembly.RAST.CDS.25_mRNA and bin6.fa_assembly.RAST.CDS.3056 and bin6.fa_assembly.RAST.CDS.2556 and bin6.fa_assembly.RAST.CDS.1966 and bin6.fa_assembly.RAST.CDS.1134_mRNA and bin6.fa_assembly.RAST.CDS.1737_mRNA

Glycerolipid metabolism
1. Glycerol:NAD+ oxidoreductase (rxn00763_c0), EC 1.1.1.21, 1.1.1.1, 1.1.1.72, 1.1.1.-
   NAD + Glycerol ⇌ NADH + H+ + D-Glyceraldehyde  (cytosol)
   Genes: bin6.fa_assembly.RAST.CDS.3116_mRNA and bin6.fa_assembly.RAST.CDS.3116

Nucleotide Metabolism
1. adenylate kinase (Inorganic triphosphate) (rxn10052_c0)
   AMP + Triphosphate ⇌ ADP + PPi  (cytosol)
   Genes: bin6.fa_assembly.RAST.CDS.2661_mRNA and bin6.fa_assembly.RAST.CDS.2661

Aminobenzoate degradation
1. 4-Nitrophenyl phosphate phosphohydrolase (rxn02166_c0), EC 3.1.3.1, 3.1.3.2, 3.1.3.41
   H2O + 4-Nitrophenyl phosphate → Phosphate + PNP  (cytosol)
   Genes: bin6.fa_assembly.RAST.CDS.32_mRNA and bin6.fa_assembly.RAST.CDS.32

sedoheptulose bisphosphate bypass
1. ATP:Sedoheptulose 7-phosphate 1-phosphotransferase (rxn01343_c0), EC 2.7.1.11
   ATP + Sedoheptulose7-phosphate → ADP + H+ + Sedoheptulose 1,7-bisphosphate  (cytosol)
   Genes: bin6.fa_assembly.RAST.CDS.2861_mRNA and bin6.fa_assembly.RAST.CDS.2861 and bin6.fa_assembly.RAST.CDS.493_mRNA and bin6.fa_assembly.RAST.CDS.493

Fatty acid activation
1. fatty-acid--CoA ligase (octadecenoate) (rxn09448_c0)
   ATP + CoA + octadecenoate → PPi + AMP + Octadecenoyl-CoA  (cytosol)
   Genes: bin6.fa_assembly.RAST.CDS.366_mRNA and bin6.fa_assembly.RAST.CDS.792_mRNA and bin6.fa_assembly.RAST.CDS.1966_mRNA and bin6.fa_assembly.RAST.CDS.2113 and bin6.fa_assembly.RAST.CDS.25 and bin6.fa_assembly.RAST.CDS.3056_mRNA and bin6.fa_assembly.RAST.CDS.2556_mRNA and bin6.fa_assembly.RAST.CDS.366 and bin6.fa_assembly.RAST.CDS.792 and bin6.fa_assembly.RAST.CDS.1134 and bin6.fa_assembly.RAST.CDS.1737 and bin6.fa_assembly.RAST.CDS.2113_mRNA and bin6.fa_assembly.RAST.CDS.25_mRNA and bin6.fa_assembly.RAST.CDS.3056 and bin6.fa_assembly.RAST.CDS.2556 and bin6.fa_assembly.RAST.CDS.1966 and bin6.fa_assembly.RAST.CDS.1134_mRNA and bin6.fa_assembly.RAST.CDS.1737_mRNA

Nucleotide Salvage Pathway
1. Nucleoside triphosphate pyrophosphorylase (dttp) (rxn09014_c0), EC 3.6.1.-
   H2O + TTP → PPi + 2 H+ + dTMP  (cytosol)
   Genes: bin6.fa_assembly.RAST.CDS.216 and bin6.fa_assembly.RAST.CDS.216_mRNA
2. ATP aminohydrolase (rxn00064_c0), EC 3.5.4.18
   H2O + ATP + H+ → NH3 + ITP  (cytosol)

Sphingolipid metabolism
1. Palmitoyl-CoA:L-serine C-palmitoyltransferase (decarboxylating) (rxn00948_c0), EC 2.3.1.50
   L-Serine + H+ + Palmitoyl-CoA → CoA + CO2 + 3-Dehydrosphinganine  (cytosol)
   Genes: bin6.fa_assembly.RAST.CDS.1924 and bin6.fa_assembly.RAST.CDS.1924_mRNA

S-methyl-5'-thioadenosine degradation III
1. S-methyl-5'-thioadenosine amidohydrolase (rxn16503_c0), EC 3.5.4.31
   H2O + H+ + 5-Methylthioadenosine ⇌ NH3 + 5'-Deoxy-5'-methylthioinosine  (cytosol)
   Genes: bin6.fa_assembly.RAST.CDS.2852 or bin6.fa_assembly.RAST.CDS.2852

superpathway of branched chain amino acid biosynthesis
1. (R)-2,3-Dihydroxy-3-methylbutanoate:NADP+ oxidoreductase (isomerizing) (rxn15466_c0), EC 1.1.1.86
   NADP + (2R)-2,3-dihydroxy-3-methylbutanoate ⇌ NADPH + H+ + (2S)-2-hydroxy-2-methyl-3-oxobutanoate  (cytosol)
   Genes: bin6.fa_assembly.RAST.CDS.458 and bin6.fa_assembly.RAST.CDS.458_mRNA

biotin biosynthesis II
1. L-lysine:8-amino-7-oxononanoate aminotransferase (rxn40439_c0), EC 2.6.1.105
   L-Lysine + 8-Amino-7-oxononanoate ⇌ 7-8-Diaminononanoate + Allysine  (cytosol)
   Genes: bin6.fa_assembly.RAST.CDS.1286 and bin6.fa_assembly.RAST.CDS.1286_mRNA

methylerythritol phosphate pathway I
1. [c0] (rxn43581_c0), EC 1.17.7.3
   H2O + 1-Hydroxy-2-methyl-2-butenyl 4-diphosphate + Oxidized-flavodoxins ⇌ 2 H+ + 2-C-methyl-D-erythritol2-4-cyclodiphosphate + Reduced-flavodoxins  (cytosol)
   Genes: bin6.fa_assembly.RAST.CDS.1952 and bin6.fa_assembly.RAST.CDS.1952_mRNA

lipoate biosynthesis and incorporation III (Bacillus)
1. octanoyl:GcvH transferase (rxn23336_c0), EC 2.3.1.181
   Octanoyl-ACP + Gcv-H ⇌ H+ + ACP + N(6)-octanoyl-L-lysine residue  (cytosol)
   Genes: bin6.fa_assembly.RAST.CDS.353_mRNA and bin6.fa_assembly.RAST.CDS.353

thioredoxin pathway
1. NADPH-thioredoxin reductase (rxn27318_c0), EC 1.8.1.9
   NADP + Red-Thioredoxin ⇌ NADPH + H+ + Ox-Thioredoxin  (cytosol)
   Genes: bin6.fa_assembly.RAST.CDS.2286 and bin6.fa_assembly.RAST.CDS.2286_mRNA

thiazole biosynthesis I (facultative anaerobic bacteria)
1. [c0] (rxn43837_c0)
   C15812 + Adenylated-ThiS-Proteins + 2 Reducedferredoxin → AMP + Sulfur-Carrier-Proteins-ThiI + C-terminal Gly-NH-CH(2)-C(O)SH residue + 2 Oxidizedferredoxin  (cytosol)
   Genes: bin6.fa_assembly.RAST.CDS.1894 and bin6.fa_assembly.RAST.CDS.1894_mRNA

glycogen degradation I
1. maltodextrin phosphorylase (rxn26127_c0), EC 2.4.1.1
   Phosphate + Maltotetraose ⇌ Glucose-1-phosphate + Amylotriose  (cytosol)
   Genes: bin6.fa_assembly.RAST.CDS.2143_mRNA and bin6.fa_assembly.RAST.CDS.1452 and bin6.fa_assembly.RAST.CDS.1452_mRNA and bin6.fa_assembly.RAST.CDS.2143

thiazole component of thiamine diphosphate biosynthesis I
1. cysteine:[ThiI sulfur-carrier protein]-L-cysteine sulfurtransferase desulfurase (rxn45692_c0)
   L-Cysteine + Sulfur-Carrier-Proteins-ThiI → L-Alanine + C15812  (cytosol)
   Genes: bin6.fa_assembly.RAST.CDS.1350_mRNA and bin6.fa_assembly.RAST.CDS.1893 and bin6.fa_assembly.RAST.CDS.1860_mRNA and bin6.fa_assembly.RAST.CDS.1350 and bin6.fa_assembly.RAST.CDS.1893_mRNA and bin6.fa_assembly.RAST.CDS.1860

Transport, Endoplasmic Reticular
1. H2Ot5 (rxn05319_c0)
   H2O [extracellular space] ⇌ H2O [cytosol]

Lysine degradation
1. 6-Amino-2-oxohexanoate cyclation (rxn02916_c0)
   2-Oxo-6-aminocaproate → H2O + H+ + delta1-Piperideine-2-carboxylate  (cytosol)

Tryptophan metabolism
1. rxn02989 (rxn02989_c0)
   2-Amino-3-carboxymuconate semialdehyde → H2O + Quinolinate  (cytosol)

aminopropanol phosphate biosynthesis II
1. L-2-amino-3-oxobutanoate decarboxylation (spontaneous) (rxn02666_c0)
   H+ + L-2-Amino-acetoacetate → CO2 + Aminoacetone  (cytosol)

L-lysine degradation VII
1. RXN-8243 (rxn24718_c0)
   H2O2 + 2-Oxo-6-aminocaproate → H2O + CO2 + 5-Aminopentanoate  (cytosol)

superpathway of (Kdo)2-lipid A biosynthesis
1. D-arabinose-5-phosphate aldose-ketose-isomerase (rxn01117_c0), EC 5.3.1.13
   D-Ribulose5-phosphate → D-Arabinose5-phosphate  (cytosol)

Fatty acid elongation
1. fatty-acyl-CoA synthase (n-C18:0CoA) (rxn09427_c0)
   2 NADPH + 3 H+ + Malonyl-CoA + Palmitoyl-CoA → H2O + 2 NADP + CoA + CO2 + strcoa  (cytosol)

superpathway of phospholipid biosynthesis I (bacteria)
1. acyl-CoA:sn-glycerol-3-phosphate 1-O-acyltransferase (rxn10204_c0), EC 2.3.1.15
   Glycerol-3-phosphate + strcoa → CoA + 1-octadecanoyl-sn-glycerol 3-phosphate  (cytosol)

Fatty acid oxidation
1. hexadecenoyl-coa cis-trans isomerization (rxn08706_c0), EC 5.3.3.8
   Hexadecenoyl-CoA → H+ + (2E)-Hexadecenoyl-CoA  (cytosol)

Fatty Acid Metabolism
1. Fatty acid oxidation (n-C16:1) (rxn10663_c0)
   7 NADH + PPi + AMP + 8 Acetyl-CoA + 2 H+ + 6 FADH2 → 7 H2O + ATP + 7 NAD + 8 CoA + 6 FAD + hexadecenoate  (cytosol)

Citric Acid Cycle
1. fumarate reductase (rxn08528_c0), EC 1.3.99.1
   Fumarate + 2-Demethylmenaquinol 8 → Succinate + 2-Demethylmenaquinone 8  (cytosol)

rubber biosynthesis
1. Farnesyl diphosphate:Isopentenyl diphosphate farnesyl cistransferase (rxn03843_c0), EC 2.5.1.-
   Isopentenyldiphosphate + Farnesyldiphosphate → trans,trans,cis-Geranylgeranyl diphosphate + PPi + H+  (cytosol)